Citrate cycle (TCA cycle) in Limosilactobacillus reuteri
Subsystem of Lreu_ra_ke (Lactobacillus_reuteri_MM41A_GEM), a genome-scale metabolic model of Limosilactobacillus reuteri. It holds 9 reactions and 12 genes.

1. (S)-malate:NAD+ oxidoreductase
   NAD+ + (S)-Malate <=> NADH + Oxaloacetate + H+  (unknownCompartment1)
   Genes: MBLCLPDI_01407 or MBLCLPDI_02068
   Note: Included by getKEGGModelFromOrganism (using HMMs)

2. Pyruvate:carbon-dioxide ligase (ADP-forming)
   ATP + Pyruvate + HCO3- <=> ADP + Orthophosphate + Oxaloacetate  (unknownCompartment1)
   Genes: MBLCLPDI_01080
   Note: Included by getKEGGModelFromOrganism (using HMMs)

3. (S)-malate hydro-lyase (fumarate-forming)
   (S)-Malate <=> H2O + Fumarate  (unknownCompartment1)
   Genes: MBLCLPDI_01689
   Note: Included by getKEGGModelFromOrganism (using HMMs)

4. succinate:quinone oxidoreductase
   Succinate + Quinone <=> Fumarate + Hydroquinone (C15603)  (unknownCompartment1)
   Genes: MBLCLPDI_01688
   Note: Included by getKEGGModelFromOrganism (using HMMs)

5. acetyl-CoA:enzyme N6-(dihydrolipoyl)lysine S-acetyltransferase
   Acetyl-CoA + Enzyme N6-(dihydrolipoyl)lysine <=> CoA + [Dihydrolipoyllysine-residue acetyltransferase] S-acetyldihydrolipoyllysine  (unknownCompartment1)
   Genes: MBLCLPDI_00715
   Note: Included by getKEGGModelFromOrganism (using HMMs)

6. 2-(alpha-Hydroxyethyl)thiamine diphosphate:lipoamide
   2-(alpha-Hydroxyethyl)thiamine diphosphate + Enzyme N6-(lipoyl)lysine <=> Thiamin diphosphate + [Dihydrolipoyllysine-residue acetyltransferase] S-acetyldihydrolipoyllysine  (unknownCompartment1)
   Genes: MBLCLPDI_00713 or MBLCLPDI_00714
   Note: Included by getKEGGModelFromOrganism (using HMMs)

7. pyruvate:thiamin diphosphate acetaldehydetransferase (decarboxylating)
   Pyruvate + Thiamin diphosphate => CO2 + 2-(alpha-Hydroxyethyl)thiamine diphosphate  (unknownCompartment1)
   Genes: MBLCLPDI_00138 or MBLCLPDI_00713 or MBLCLPDI_00714
   Note: Included by getKEGGModelFromOrganism (using HMMs)

8. succinyl-CoA:enzyme N6-(dihydrolipoyl)lysine S-succinyltransferase
   Succinyl-CoA + Enzyme N6-(dihydrolipoyl)lysine <=> CoA + [Dihydrolipoyllysine-residue succinyltransferase] S-succinyldihydrolipoyllysine  (unknownCompartment1)
   Genes: MBLCLPDI_00715
   Note: Included by getKEGGModelFromOrganism (using HMMs)

9. enzyme N6-(dihydrolipoyl)lysine:NAD+ oxidoreductase
   NAD+ + Enzyme N6-(dihydrolipoyl)lysine <=> NADH + H+ + Enzyme N6-(lipoyl)lysine  (unknownCompartment1)
   Genes: MBLCLPDI_00716 or MBLCLPDI_00191 or MBLCLPDI_01561
   Note: Included by getKEGGModelFromOrganism (using HMMs)

Genes: MBLCLPDI_00138, MBLCLPDI_00713, MBLCLPDI_00714, MBLCLPDI_01407, MBLCLPDI_02068, MBLCLPDI_01080, MBLCLPDI_01689, MBLCLPDI_01688, MBLCLPDI_00715, MBLCLPDI_00716, MBLCLPDI_00191, MBLCLPDI_01561